# Biosynthesis of secondary metabolites - Sus scrofa (pig) (part 2 of 3)
KEGG pathway ssc01110
Organism: Sus scrofa (pig) (Eukaryotes > Animals > Mammals > Artiodactyla)
Derived from the reference map by orthology, which does not show that the pathway is active here.

[Further reactions]
Pyruvate <=> Acetyl-CoA. Pyruvate + CoA + NAD+ <=> Acetyl-CoA + CO2 + NADH + H+ (R00209, EC 1.2.1.104). Catalysed by pyruvate dehydrogenase E1 component subunit alpha: PDHA1 (100294678); pyruvate dehydrogenase E1 component subunit beta: PDHB (100516042); dihydrolipoyl dehydrogenase: DLD; pyruvate dehydrogenase E2 component (dihydrolipoyllysine-residue acetyltransferase): DLAT (397054).
Oxaloacetate <=> Phosphoenolpyruvate. GTP + Oxaloacetate <=> GDP + Phosphoenolpyruvate + CO2 (R00431, EC 4.1.1.32). Catalysed by phosphoenolpyruvate carboxykinase (GTP): PCK1 (100144531), PCK2 (403165).
Oxaloacetate <=> Phosphoenolpyruvate. ITP + Oxaloacetate <=> IDP + Phosphoenolpyruvate + CO2 (R00726, EC 4.1.1.32). Catalysed by phosphoenolpyruvate carboxykinase (GTP): PCK1, PCK2.
Sinapyl alcohol <=> Syringyl lignin (R03919, EC 1.11.1.7). Catalysed by peroxiredoxin 6: PRDX6 (399538).
3,4-Dihydroxy-L-phenylalanine <=> Dopamine. 3,4-Dihydroxy-L-phenylalanine <=> Dopamine + CO2 (R02080, EC 4.1.1.28). Catalysed by aromatic-L-amino-acid/L-tryptophan decarboxylase: DDC.
Dopamine <=> 3,4-Dihydroxyphenylacetaldehyde. Dopamine + H2O + Oxygen <=> 3,4-Dihydroxyphenylacetaldehyde + Ammonia + Hydrogen peroxide (R04300, EC 1.4.3.21, 1.4.3.4). Catalysed by monoamine oxidase: MAOA (414424), MAOB (414909); primary-amine oxidase: 100520329, AOC2 (100520513), 110256000.
L-Tyrosine <=> 3-(4-Hydroxyphenyl)pyruvate. L-Tyrosine + H2O + Oxygen <=> 3-(4-Hydroxyphenyl)pyruvate + Ammonia + Hydrogen peroxide (R00729, EC 1.4.3.2). Catalysed by L-amino-acid oxidase: IL4I1 (100522257), 100524382, 100525099.
L-Tyrosine <=> 3,4-Dihydroxy-L-phenylalanine. L-Tyrosine + Oxygen <=> 3,4-Dihydroxy-L-phenylalanine + H2O (R00731, EC 1.14.18.1). Catalysed by tyrosinase: TYR (407745).
L-Tyrosine <=> 3-(4-Hydroxyphenyl)pyruvate. L-Tyrosine + 2-Oxoglutarate <=> 3-(4-Hydroxyphenyl)pyruvate + L-Glutamate (R00734, EC 2.6.1.1, 2.6.1.5). Catalysed by tyrosine aminotransferase: TAT; aspartate aminotransferase, cytoplasmic: GOT1L1, GOT1; aspartate aminotransferase, mitochondrial: GOT2.
L-Tyrosine <=> Tyramine. L-Tyrosine <=> Tyramine + CO2 (R00736, EC 4.1.1.28). Catalysed by aromatic-L-amino-acid/L-tryptophan decarboxylase: DDC.
Tyramine <=> Dopamine. Tyramine + Oxygen + NADH + H+ <=> Dopamine + NAD+ + H2O (R02383, EC 1.14.18.1). Catalysed by tyrosinase: TYR.
L-Tyrosine <=> 3,4-Dihydroxy-L-phenylalanine. L-Tyrosine + Tetrahydrobiopterin + Oxygen <=> 3,4-Dihydroxy-L-phenylalanine + 4a-Hydroxytetrahydrobiopterin (R07212, EC 1.14.16.2). Catalysed by tyrosine 3-monooxygenase: TH (110259705).
Coniferyl alcohol <=> Guaiacyl lignin (R02596, EC 1.11.1.7). Catalysed by peroxiredoxin 6: PRDX6.
4-Coumaryl alcohol <=> p-Hydroxyphenyl lignin (R04007, EC 1.11.1.7). Catalysed by peroxiredoxin 6: PRDX6.
Dimethylallyl diphosphate <=> tRNA containing 6-isopentenyladenosine. Dimethylallyl diphosphate + tRNA adenine <=> Diphosphate + tRNA containing 6-isopentenyladenosine (R01122, EC 2.5.1.75). Catalysed by tRNA dimethylallyltransferase: TRIT1 (100517163).
Menaquinone <=> Menaquinol. Menaquinone + H+ + NADH <=> Menaquinol + NAD+ (R02964, EC 1.6.5.2). Catalysed by NAD(P)H dehydrogenase (quinone): NQO1 (100286873).
Menaquinol <=> 2,3-Epoxymenaquinone. 2,3-Epoxymenaquinone + Gla protein + H2O <=> Menaquinol + Gla protein precursor + CO2 + Oxygen (R09991, EC 4.1.1.90). Catalysed by vitamin K-dependent gamma-carboxylase: GGCX (100620337).
Menaquinone <=> 2,3-Epoxymenaquinone. 2,3-Epoxymenaquinone + Dithiothreitol <=> Menaquinone + Oxidized dithiothreitol + H2O (R09992, EC 1.17.4.4). Catalysed by vitamin-K-epoxide reductase (warfarin-sensitive): VKORC1L1 (100518062), VKORC1 (100522924).
Phylloquinol <=> Phylloquinone. Phylloquinone + NADH + H+ <=> Phylloquinol + NAD+ (R03816, EC 1.6.5.2). Catalysed by NAD(P)H dehydrogenase (quinone): NQO1.
Phylloquinone <=> Vitamin K1 epoxide. Phylloquinone + Oxidized dithiothreitol + H2O <=> Vitamin K1 epoxide + Dithiothreitol (R03511, EC 1.17.4.4). Catalysed by vitamin-K-epoxide reductase (warfarin-sensitive): VKORC1L1, VKORC1.
Phylloquinol <=> Vitamin K1 epoxide. Gla protein + Vitamin K1 epoxide + H2O <=> Gla protein precursor + Phylloquinol + CO2 + Oxygen (R05144, EC 4.1.1.90). Catalysed by vitamin K-dependent gamma-carboxylase: GGCX.
L-Histidine <=> Histamine. L-Histidine <=> Histamine + CO2 (R01167, EC 4.1.1.22). Catalysed by histidine decarboxylase: HDC (100156724).
2-Oxoglutarate <=> Succinyl-CoA. 2-Oxoglutarate + CoA + NAD+ <=> Succinyl-CoA + CO2 + NADH + H+ (R08549, EC 1.2.1.105). Catalysed by 2-oxoglutarate dehydrogenase E1 component: OGDH (100515636), OGDHL (100521870); dihydrolipoyl dehydrogenase: DLD; 2-oxoglutarate dehydrogenase E2 component (dihydrolipoamide succinyltransferase): DLST (397690).
L-Glutamate <=> L-Glutamyl 5-phosphate. ATP + L-Glutamate <=> ADP + L-Glutamyl 5-phosphate (R00239, EC 2.7.2.11). Catalysed by delta-1-pyrroline-5-carboxylate synthetase: ALDH18A1 (100151977).
L-Glutamate <=> N-Acetyl-L-glutamate. Acetyl-CoA + L-Glutamate <=> CoA + N-Acetyl-L-glutamate (R00259, EC 2.3.1.1). Catalysed by N-acetylglutamate synthase: NAGS (100048960).
Uroporphyrinogen I <=> Coproporphyrinogen I. Uroporphyrinogen I <=> Coproporphyrinogen I + 4 CO2 (R04972, EC 4.1.1.37). Catalysed by uroporphyrinogen decarboxylase: UROD.
Coproporphyrinogen III <=> Coproporphyrin III. Coproporphyrinogen III + 3 Oxygen <=> Coproporphyrin III + 3 Hydrogen peroxide (R04178, EC 1.3.3.15). Catalysed by protoporphyrinogen/coproporphyrinogen III oxidase: PPOX.
Heme <=> Biliverdin. Heme + 3 [Reduced NADPH---hemoprotein reductase] + 3 Oxygen <=> Biliverdin + CO + Fe2+ + 3 [Oxidized NADPH---hemoprotein reductase] + 3 H2O (R00311, EC 1.14.14.18). Catalysed by heme oxygenase 1: HMOX1 (445512); heme oxygenase 2: HMOX2 (396622).
Heme <=> Heme O. Heme + H2O + trans,trans-Farnesyl diphosphate <=> Heme O + Diphosphate (R07411, EC 2.5.1.141). Catalysed by heme o synthase: COX10 (100521863).
Heme O <=> Heme A. Heme O + H2O + 2 Acceptor <=> Heme A + 2 Reduced acceptor (R07412, EC 1.17.99.9). Catalysed by heme a synthase: COX15 (100156375).
3-Phospho-D-glycerate <=> 3-Phospho-D-glyceroyl phosphate. ATP + 3-Phospho-D-glycerate <=> ADP + 3-Phospho-D-glyceroyl phosphate (R01512, EC 2.7.2.3). Catalysed by phosphoglycerate kinase: PGK2 (396673), PGK1 (407608).
3-Phospho-D-glycerate <=> 3-Phosphonooxypyruvate. 3-Phospho-D-glycerate + NAD+ <=> 3-Phosphonooxypyruvate + NADH + H+ (R01513, EC 1.1.1.95). Catalysed by D-3-phosphoglycerate dehydrogenase / 2-oxoglutarate reductase: PHGDH (100144529).
L-Serine <=> Pyruvate. L-Serine <=> Pyruvate + Ammonia (R00220, EC 4.3.1.17, 4.3.1.19). Catalysed by L-serine/L-threonine ammonia-lyase: SDSL (100154365), SDS (100155595).
L-Serine <=> O-Phospho-L-serine. O-Phospho-L-serine + H2O <=> L-Serine + Orthophosphate (R00582, EC 3.1.3.3). Catalysed by phosphoserine phosphatase: PSPH (100316854).
O-Phospho-L-serine <=> 3-Phosphonooxypyruvate. O-Phospho-L-serine + 2-Oxoglutarate <=> 3-Phosphonooxypyruvate + L-Glutamate (R04173, EC 2.6.1.52). Catalysed by phosphoserine aminotransferase: PSAT1 (100154160).
L-Serine <=> L-Cysteine. L-Serine + Hydrogen sulfide <=> L-Cysteine + H2O (R00891, EC 4.2.1.22). Catalysed by cystathionine beta-synthase: CBS (110256498).
L-Serine <=> L-Cystathionine. L-Serine + L-Homocysteine <=> L-Cystathionine + H2O (R01290, EC 4.2.1.22). Catalysed by cystathionine beta-synthase: CBS.
L-Cystathionine <=> L-Cysteine. L-Cystathionine + H2O <=> L-Cysteine + Ammonia + 2-Oxobutanoate (R01001, EC 4.4.1.1). Catalysed by cystathionine gamma-lyase: CTH (733654).
L-Cystathionine <=> L-Homocysteine. L-Cystathionine + H2O <=> L-Homocysteine + Ammonia + Pyruvate (R01286, EC 4.4.1.13). Catalysed by kynurenine---oxoglutarate transaminase / cysteine-S-conjugate beta-lyase / glutamine---phenylpyruvate transaminase: KYAT3 (100157176), KYAT1 (100515071).
L-Homocysteine <=> L-Methionine. 5-Methyltetrahydrofolate + L-Homocysteine <=> Tetrahydrofolate + L-Methionine (R00946, EC 2.1.1.13). Catalysed by 5-methyltetrahydrofolate--homocysteine methyltransferase: MTR (397300).
2-Oxo-5-methylthiopentanoic acid <=> Homomethionine. 2-Oxo-5-methylthiopentanoic acid + L-Amino acid <=> Homomethionine + 2-Oxo acid (R08622, EC 2.6.1.-). Catalysed by branched-chain amino acid aminotransferase: BCAT1, BCAT2.
L-Homocysteine <=> L-Methionine. Betaine + L-Homocysteine <=> N,N-Dimethylglycine + L-Methionine (R02821, EC 2.1.1.5). Catalysed by betaine-homocysteine S-methyltransferase: BHMT (397371).
L-Homocysteine <=> L-Methionine. S-Methyl-L-methionine + L-Homocysteine <=> 2 L-Methionine (R11063, EC 2.1.1.10). Catalysed by homocysteine S-methyltransferase: BHMT2 (100523776).
D-Glycerate <=> 2-Phospho-D-glycerate. D-Glycerate + ATP <=> 2-Phospho-D-glycerate + ADP (R08572, EC 2.7.1.165). Catalysed by glycerate 2-kinase: GLYCTK (100522516).
2-Phospho-D-glycerate <=> Phosphoenolpyruvate. 2-Phospho-D-glycerate <=> Phosphoenolpyruvate + H2O (R00658, EC 4.2.1.11). Catalysed by enolase 1/2/3: ENO2 (100157750), ENO1 (100738870), ENO3 (692156); enolase 4: ENO4 (100158218).
2-Phospho-D-glycerate <=> 3-Phospho-D-glycerate (R01518, EC 5.4.2.11). Catalysed by 2,3-bisphosphoglycerate-dependent phosphoglycerate mutase: PGAM1 (100154776), PGAM2 (100188980); bisphosphoglycerate/phosphoglycerate mutase: BPGM (106506774).
Ammonia <=> L-Glutamine. L-Glutamine + H2O <=> L-Glutamate + Ammonia (R00256, EC 3.5.1.2, 6.3.5.5). Catalysed by glutaminase: GLS2 (100738224), GLS (399525); carbamoyl-phosphate synthase / aspartate carbamoyltransferase / dihydroorotase: CAD.
L-Proline <=> (S)-1-Pyrroline-5-carboxylate. L-Proline + NAD+ <=> (S)-1-Pyrroline-5-carboxylate + NADH + H+ (R01248, EC 1.5.1.2). Catalysed by pyrroline-5-carboxylate reductase: PYCR3 (100516800), PYCR2 (100524702), PYCR1 (100620951).
L-Proline <=> (S)-1-Pyrroline-5-carboxylate. L-Proline + NADP+ <=> (S)-1-Pyrroline-5-carboxylate + NADPH + H+ (R01251, EC 1.5.1.2). Catalysed by pyrroline-5-carboxylate reductase: PYCR3, PYCR2, PYCR1.
L-Proline <=> (S)-1-Pyrroline-5-carboxylate. L-Proline + Quinone <=> (S)-1-Pyrroline-5-carboxylate + Hydroquinone (R01253, EC 1.5.5.2). Catalysed by proline dehydrogenase: PRODH (110256626).
ATP + Glycerol <=> ADP + sn-Glycerol 3-phosphate (R00847, EC 2.7.1.30). Catalysed by glycerol kinase: GK (100233182), GK2 (100514782).
ATP + Glycerone <=> ADP + Glycerone phosphate (R01011, EC 2.7.1.29). Catalysed by triose/dihydroxyacetone kinase / FAD-AMP lyase (cyclizing): TKFC (100520121).
ADP <=> ATP. ATP + H2O <=> ADP + Orthophosphate (R00086, EC 3.6.1.15, 3.6.1.5, 3.6.1.-). Catalysed by adenosinetriphosphatase: ENTPD2 (110258081); apyrase: ENTPD8 (100516719), ENTPD3 (100623360), ENTPD1 (397298); nucleoside-triphosphatase: NTPCR (100152811).
ATP + 1-Acylglycerol <=> ADP + 1-Acyl-sn-glycerol 3-phosphate (R02757, EC 2.7.1.94). Catalysed by acylglycerol kinase: AGK (100233170).
Links 1-Acylglycerol and Glycerol. 1-Acylglycerol + H2O <=> Glycerol + Fatty acid (R01351, EC 3.1.1.23). Catalysed by acylglycerol lipase: MGLL (100233193); abhydrolase domain-containing protein 16A: ABHD16A (100155979).
Links Glycerol and D-Glyceraldehyde. Glycerol + NAD+ <=> D-Glyceraldehyde + NADH + H+ (R01036, EC 1.1.1.21). Catalysed by aldehyde reductase: AKR1B1 (396816).
Links D-Glyceraldehyde and D-Glycerate. D-Glyceraldehyde + NAD+ + H2O <=> D-Glycerate + NADH + H+ (R01752, EC 1.2.1.3). Catalysed by aldehyde dehydrogenase (NAD+): ALDH1B1, ALDH3A2, ALDH2; aldehyde dehydrogenase family 9 member A1: ALDH9A1; aldehyde dehydrogenase family 7 member A1: ALDH7A1.
Links Glycerol and Triacylglycerol. Glycerol + Fatty acid <=> Triacylglycerol (R01350, EC 3.1.1.34). Catalysed by lipoprotein lipase: LPL (397537).
Links Triacylglycerol and 1,2-Diacyl-sn-glycerol. Triacylglycerol + H2O <=> 1,2-Diacyl-sn-glycerol + Fatty acid (R02250, EC 3.1.1.3). Catalysed by bile salt-stimulated lipase: CEL (100625953); patatin-like phospholipase domain-containing protein 3: PNPLA3 (100049690); pancreatic triacylglycerol lipase: PNLIP (100157809); pancreatic lipase-related protein 1: PNLIPRP1 (100155399); pancreatic lipase-related protein 2: PNLIPRP2 (100462755); pancreatic lipase-related protein 3: PNLIPRP3 (100521689); patatin-like phospholipase domain-containing protein 2: PNPLA2 (100049704); hepatic triacylglycerol lipase: LIPC (100233189); endothelial lipase: LIPG (100155736).
1,2-Diacyl-sn-glycerol <=> Phosphatidate. Phosphatidate + H2O <=> 1,2-Diacyl-sn-glycerol + Orthophosphate (R02239, EC 3.1.3.4). Catalysed by phospholipid phosphatase: PLPP2 (100233200), PLPP3 (100512419), PLPP1 (100515451); phosphatidate phosphatase LPIN: LPIN3 (100170771), LPIN1 (100170845), LPIN2 (100187579); diacylglycerol diphosphate phosphatase / phosphatidate phosphatase: PLPP5 (100152049), PLPP4 (100152806).
Phosphatidylserine <=> Phosphatidylethanolamine. Phosphatidylserine <=> Phosphatidylethanolamine + CO2 (R02055, EC 4.1.1.65). Catalysed by phosphatidylserine decarboxylase: PISD (100153506).
Phosphatidylethanolamine <=> Phosphatidate. Phosphatidylethanolamine + H2O <=> Ethanolamine + Phosphatidate (R02051, EC 3.1.4.4). Catalysed by phospholipase D1/2: PLD1 (100519446), PLD2 (414900); phospholipase D3/4: PLD4 (100524095), PLD3 (100625322).
Phosphatidate <=> CDP-diacylglycerol. CTP + Phosphatidate <=> Diphosphate + CDP-diacylglycerol (R01799, EC 2.7.7.41). Catalysed by phosphatidate cytidylyltransferase: CDS2 (100170145), CDS1 (733582).
Phosphatidylcholine <=> Phosphatidate. Phosphatidylcholine + H2O <=> Phosphatidate + Choline (R01310, EC 3.1.4.4). Catalysed by phospholipase D1/2: PLD1, PLD2; phospholipase D3/4: PLD4, PLD3.
Phosphatidate <=> 1-Acyl-sn-glycerol 3-phosphate. Phosphatidate + CoA <=> 1-Acyl-sn-glycerol 3-phosphate + Acyl-CoA (R02241, EC 2.3.1.51). Catalysed by lysophosphatidate acyltransferase: AGPAT2 (100170768), AGPAT1 (613128); lysocardiolipin and lysophospholipid acyltransferase: LCLAT1 (100217396); lysophospholipid acyltransferase 1/2: MBOAT1 (100152017), MBOAT2 (100623089); lysophosphatidic acid acyltransferase / lysophosphatidylinositol acyltransferase: AGPAT4 (100156632), AGPAT3 (100233171); lysophosphatidiate acyltransferase: AGPAT5 (100233172).
1,2-Diacyl-sn-glycerol <=> Phosphatidate. ATP + 1,2-Diacyl-sn-glycerol <=> ADP + Phosphatidate (R02240, EC 2.7.1.107). Catalysed by diacylglycerol kinase (ATP): DGKK (100155983), DGKH (100157742), DGKE (100312967), DGKZ (100519533), DGKI (100521167), DGKD (100526190), DGKQ (100622701), DGKG (100623595), DGKB (100625799), DGKA (397097).
Links Triacylglycerol and 1,2-Diacyl-sn-glycerol. Triacylglycerol + CoA <=> 1,2-Diacyl-sn-glycerol + Acyl-CoA (R02251, EC 2.3.1.20). Catalysed by diacylglycerol O-acyltransferase 1: DGAT1 (397118); diacylglycerol O-acyltransferase 2: DGAT2 (100294675), 110259135.
Phosphatidylcholine <=> (9Z,12Z,15Z)-Octadecatrienoic acid. Phosphatidylcholine + H2O <=> 1-Acyl-sn-glycero-3-phosphocholine + (9Z,12Z,15Z)-Octadecatrienoic acid (R07859, EC 3.1.1.4). Catalysed by secretory phospholipase A2: PLA2G12B (100152597), PLA2G3 (100511161), PLA2G2D (100512662), PLA2G2F (100513737), PLA2G5 (100514108), PLA2G2C (100514714), PLA2G12A (100517106), PLA2G2A (100738064), 110259864, PLA2G2E (110261109), PLA2G1B (445525); phospholipase B1, membrane-associated: PLB1 (100519306); cytosolic phospholipase A2: PLA2G4B (100152927), PLA2G4F (100513834), PLA2G4E (100514811), PLA2G4A (100520687), PLA2G4D (102162529); calcium-independent phospholipase A2: PLA2G6 (100514711); HRAS-like suppressor 3: PLAAT3 (100512584).
Phosphatidylcholine <=> (9Z,12Z,15Z)-Octadecatrienoic acid. Phosphatidylcholine + H2O <=> 2-Acyl-sn-glycero-3-phosphocholine + (9Z,12Z,15Z)-Octadecatrienoic acid (R07860, EC 3.1.1.32). Catalysed by HRAS-like suppressor 3: PLAAT3.
Phosphatidylethanolamine <=> 1,2-Diacyl-sn-glycerol. Phosphatidylethanolamine + H2O <=> 1,2-Diacyl-sn-glycerol + Ethanolamine phosphate (R02052, EC 3.1.4.62). Catalysed by sphingomyelin synthase / ceramide phosphoethanolamine synthase / phosphatidylethanolamine phospholipase C: SGMS1 (100037303), SGMS2 (100518796); ceramide phosphoethanolamine synthase / phosphatidylethanolamine phospholipase C: SAMD8 (100151793).
Phosphatidylethanolamine <=> Phosphatidyl-N-methylethanolamine. S-Adenosyl-L-methionine + Phosphatidylethanolamine <=> S-Adenosyl-L-homocysteine + Phosphatidyl-N-methylethanolamine (R02056, EC 2.1.1.17). Catalysed by phosphatidylethanolamine/phosphatidyl-N-methylethanolamine N-methyltransferase: PEMT (397654).
Phosphatidyl-N-methylethanolamine <=> Phosphatidyl-N-dimethylethanolamine. S-Adenosyl-L-methionine + Phosphatidyl-N-methylethanolamine <=> S-Adenosyl-L-homocysteine + Phosphatidyl-N-dimethylethanolamine (R03424, EC 2.1.1.71). Catalysed by phosphatidylethanolamine/phosphatidyl-N-methylethanolamine N-methyltransferase: PEMT.
Phosphatidyl-N-dimethylethanolamine <=> Phosphatidylcholine. S-Adenosyl-L-methionine + Phosphatidyl-N-dimethylethanolamine <=> S-Adenosyl-L-homocysteine + Phosphatidylcholine (R01320, EC 2.1.1.71). Catalysed by phosphatidylethanolamine/phosphatidyl-N-methylethanolamine N-methyltransferase: PEMT.
Phosphatidylethanolamine <=> 1,2-Diacyl-sn-glycerol. CDP-ethanolamine + 1,2-Diacyl-sn-glycerol <=> CMP + Phosphatidylethanolamine (R02057, EC 2.7.8.1). Catalysed by ethanolaminephosphotransferase: SELENOI (100512162); choline/ethanolamine phosphotransferase: CEPT1 (100154792).
Phosphatidylserine <=> Phosphatidylethanolamine. Phosphatidylethanolamine + L-Serine <=> Phosphatidylserine + Ethanolamine (R07376, EC 2.7.8.29). Catalysed by phosphatidylserine synthase 2: PTDSS2 (110259207).
ADP <=> ATP. ATP + NDP <=> ADP + Nucleoside triphosphate (R00331, EC 2.7.4.6). Catalysed by nucleoside-diphosphate kinase: NME1 (100142626), NME7 (100152763), NME4 (100233195), NME3 (100514398), NME6 (100520587), NME2 (733683); adenylate/nucleoside-diphosphate kinase: AK9 (102166322).
L-Ornithine <=> L-Glutamate 5-semialdehyde. L-Ornithine + 2-Oxoglutarate <=> L-Glutamate 5-semialdehyde + L-Glutamate (R00667, EC 2.6.1.13). Catalysed by ornithine--oxo-acid transaminase: OAT (100156865).
L-Glutamate 5-semialdehyde <=> L-Glutamyl 5-phosphate. L-Glutamate 5-semialdehyde + Orthophosphate + NADP+ <=> L-Glutamyl 5-phosphate + NADPH + H+ (R03313, EC 1.2.1.41). Catalysed by delta-1-pyrroline-5-carboxylate synthetase: ALDH18A1.
L-Ornithine <=> Putrescine. L-Ornithine <=> Putrescine + CO2 (R00670, EC 4.1.1.17). Catalysed by ornithine decarboxylase: 100520618, ODC1 (414408).
N-Methylputrescine <=> 1-Methylpyrrolinium. N-Methylputrescine + Oxygen + H+ <=> 1-Methylpyrrolinium + Hydrogen peroxide + Ammonia (R04027, EC 1.4.3.21). Catalysed by primary-amine oxidase: 100520329, AOC2, 110256000.
S-Adenosylmethioninamine + Putrescine <=> Spermidine. S-Adenosylmethioninamine + Putrescine <=> 5'-Methylthioadenosine + Spermidine (R01920, EC 2.5.1.16). Catalysed by spermidine synthase: SRM (414385).
sn-Glycerol 3-phosphate <=> Glycerone phosphate. sn-Glycerol 3-phosphate + NAD+ <=> Glycerone phosphate + NADH + H+ (R00842, EC 1.1.1.8). Catalysed by glycerol-3-phosphate dehydrogenase (NAD+): GPD1 (100153250), GPD1L (100624347).
sn-Glycerol 3-phosphate <=> Glycerone phosphate. sn-Glycerol 3-phosphate + FAD <=> Glycerone phosphate + FADH2 (R00848, EC 1.1.5.3). Catalysed by glycerol-3-phosphate dehydrogenase: GPD2 (397348).
sn-Glycerol 3-phosphate <=> 1-Acyl-sn-glycerol 3-phosphate. sn-Glycerol 3-phosphate + Acyl-CoA <=> 1-Acyl-sn-glycerol 3-phosphate + CoA (R00851, EC 2.3.1.15). Catalysed by glycerol-3-phosphate O-acyltransferase 1/2: GPAT2 (100524431), GPAM (397629); glycerol-3-phosphate O-acyltransferase 3/4: GPAT4 (100152836), GPAT3 (100524266).
D-Ribulose 5-phosphate <=> D-Xylulose 5-phosphate (R01529, EC 5.1.3.1). Catalysed by ribulose-phosphate 3-epimerase: RPE (100522764).
4-Hydroxy-3-polyprenylbenzoate <=> 3,4-Dihydroxy-5-polyprenylbenzoate. 4-Hydroxy-3-polyprenylbenzoate + 2 Reduced [2Fe-2S] ferredoxin + Oxygen + 2 H+ <=> 3,4-Dihydroxy-5-polyprenylbenzoate + 2 Oxidized [2Fe-2S] ferredoxin + H2O (R08770, EC 1.14.15.45). Catalysed by 4-hydroxy-3-polyprenylbenzoate 5-hydroxylase / 2-methoxy-6-polyprenylphenol 4-hydroxylase: COQ6 (100155731).
3,4-Dihydroxy-5-polyprenylbenzoate <=> 3-Methoxy-4-hydroxy-5-polyprenylbenzoate. 3,4-Dihydroxy-5-polyprenylbenzoate + S-Adenosyl-L-methionine <=> 3-Methoxy-4-hydroxy-5-polyprenylbenzoate + S-Adenosyl-L-homocysteine (R08771, EC 2.1.1.114). Catalysed by polyprenyldihydroxybenzoate methyltransferase / 3-demethylubiquinol 3-O-methyltransferase: COQ3 (100152047).
3-Methoxy-4-hydroxy-5-polyprenylbenzoate <=> 2-Polyprenyl-6-methoxyphenol. 3-Methoxy-4-hydroxy-5-polyprenylbenzoate <=> 2-Polyprenyl-6-methoxyphenol + CO2 (R08772, EC 4.1.1.130). Catalysed by 4-hydroxy-3-methoxy-5-polyprenylbenzoate decarboxylase: COQ4 (100156776).
2-Polyprenyl-6-methoxyphenol <=> 2-Polyprenyl-6-methoxy-1,4-benzoquinone. 2-Polyprenyl-6-methoxyphenol + Oxygen <=> 2-Polyprenyl-6-methoxy-1,4-benzoquinone + H2O (R08773, EC 1.14.13.-). Catalysed by 4-hydroxy-3-polyprenylbenzoate 5-hydroxylase / 2-methoxy-6-polyprenylphenol 4-hydroxylase: COQ6.
2-Polyprenyl-6-methoxy-1,4-benzoquinone <=> 2-Polyprenyl-3-methyl-6-methoxy-1,4-benzoquinone. 2-Polyprenyl-6-methoxy-1,4-benzoquinone + S-Adenosyl-L-methionine <=> 2-Polyprenyl-3-methyl-6-methoxy-1,4-benzoquinone + S-Adenosyl-L-homocysteine (R08774). Catalysed by 2-methoxy-6-polyprenyl-1,4-benzoquinol methylase: COQ5.
2-Polyprenyl-3-methyl-6-methoxy-1,4-benzoquinone <=> 2-Polyprenyl-3-methyl-5-hydroxy-6-methoxy-1,4-benzoquinone. 2-Polyprenyl-3-methyl-6-methoxy-1,4-benzoquinone + Reduced acceptor + Oxygen <=> 2-Polyprenyl-3-methyl-5-hydroxy-6-methoxy-1,4-benzoquinone + Acceptor + H2O (R08775, EC 1.14.13.-). Catalysed by 3-demethoxyubiquinol 3-hydroxylase: COQ7.
2-Polyprenyl-3-methyl-5-hydroxy-6-methoxy-1,4-benzoquinone <=> Ubiquinone. 2-Polyprenyl-3-methyl-5-hydroxy-6-methoxy-1,4-benzoquinone + S-Adenosyl-L-methionine <=> Ubiquinone + S-Adenosyl-L-homocysteine (R08781, EC 2.1.1.64). Catalysed by polyprenyldihydroxybenzoate methyltransferase / 3-demethylubiquinol 3-O-methyltransferase: COQ3.
2-Polyprenyl-3-methyl-6-methoxy-1,4-benzoquinone <=> 2-Polyprenyl-3-methyl-5-hydroxy-6-methoxy-1,4-benzoquinone. 2-Polyprenyl-3-methyl-6-methoxy-1,4-benzoquinone + NADH + Oxygen <=> 2-Polyprenyl-3-methyl-5-hydroxy-6-methoxy-1,4-benzoquinone + NAD+ + H2O (R13408, EC 1.14.13.253). Catalysed by 3-demethoxyubiquinone 3-hydroxylase (NADH): COQ7.
D-Fructose 6-phosphate <=> D-Fructose 1,6-bisphosphate. ATP + D-Fructose 6-phosphate <=> ADP + D-Fructose 1,6-bisphosphate (R00756, EC 2.7.1.11). Catalysed by 6-phosphofructokinase 1: PFKP (100521394), PFKL (100621757), PFKM (733601).
D-Fructose 1,6-bisphosphate <=> Glycerone phosphate + D-Glyceraldehyde 3-phosphate (R01068, EC 4.1.2.13). Catalysed by fructose-bisphosphate aldolase, class I: ALDOC (100512013), ALDOB (100515523), ALDOA (110260081).
D-Glyceraldehyde 3-phosphate <=> Glycerone phosphate (R01015, EC 5.3.1.1). Catalysed by triosephosphate isomerase (TIM): TPI1 (100157582).
D-Glyceraldehyde 3-phosphate <=> 3-Phospho-D-glyceroyl phosphate. D-Glyceraldehyde 3-phosphate + Orthophosphate + NAD+ <=> 3-Phospho-D-glyceroyl phosphate + NADH + H+ (R01061, EC 1.2.1.12). Catalysed by glyceraldehyde 3-phosphate dehydrogenase (phosphorylating): GAPDH (396823); glyceraldehyde-3-phosphate dehydrogenase (phosphorylating), spermatogenic: GAPDHS (100517097).
D-Glyceraldehyde 3-phosphate + D-Fructose 6-phosphate <=> D-Erythrose 4-phosphate + D-Xylulose 5-phosphate. D-Fructose 6-phosphate + D-Glyceraldehyde 3-phosphate <=> D-Erythrose 4-phosphate + D-Xylulose 5-phosphate (R01067, EC 2.2.1.1). Catalysed by transketolase: TKT (100127150), TKTL1 (100622411), TKTL2 (100624724).
D-Glyceraldehyde 3-phosphate + Sedoheptulose 7-phosphate <=> D-Xylulose 5-phosphate + D-Ribose 5-phosphate. Sedoheptulose 7-phosphate + D-Glyceraldehyde 3-phosphate <=> D-Ribose 5-phosphate + D-Xylulose 5-phosphate (R01641, EC 2.2.1.1). Catalysed by transketolase: TKT, TKTL1, TKTL2.
D-Ribose 5-phosphate <=> 5-Phospho-alpha-D-ribose 1-diphosphate. ATP + D-Ribose 5-phosphate <=> AMP + 5-Phospho-alpha-D-ribose 1-diphosphate (R01049, EC 2.7.6.1). Catalysed by ribose-phosphate pyrophosphokinase: PRPS2 (100510993), PRPS1L1 (100515567), PRPS1 (100517744).
D-Ribose 5-phosphate <=> D-Ribulose 5-phosphate (R01056, EC 5.3.1.6). Catalysed by ribose 5-phosphate isomerase A: RPIA (100038014).
D-Glyceraldehyde 3-phosphate + Sedoheptulose 7-phosphate <=> D-Erythrose 4-phosphate + D-Fructose 6-phosphate. Sedoheptulose 7-phosphate + D-Glyceraldehyde 3-phosphate <=> D-Erythrose 4-phosphate + D-Fructose 6-phosphate (R08575, EC 2.2.1.2). Catalysed by transaldolase: TALDO1 (100514210).
D-Fructose 6-phosphate <=> D-Fructose 1,6-bisphosphate. D-Fructose 1,6-bisphosphate + H2O <=> D-Fructose 6-phosphate + Orthophosphate (R00762, EC 3.1.3.11). Catalysed by fructose-1,6-bisphosphatase I: FBP2 (100134828), FBP1 (397038).
L-2-Aminoadipate <=> 2-Oxoadipate. L-2-Aminoadipate + 2-Oxoglutarate <=> 2-Oxoadipate + L-Glutamate (R01939, EC 2.6.1.39). Catalysed by kynurenine/2-aminoadipate aminotransferase: AADAT (100152011).
2-Oxoadipate <=> Glutaryl-CoA. 2-Oxoadipate + CoA + NAD+ <=> Glutaryl-CoA + CO2 + NADH + H+ (R01933, EC 1.2.1.-). Catalysed by dihydrolipoyl dehydrogenase: DLD; 2-oxoglutarate dehydrogenase E2 component (dihydrolipoamide succinyltransferase): DLST; 2-oxoadipate dehydrogenase E1 component: DHTKD1 (102166829).
